Cardiolipin Biosynthesis CL(16:0/16:0/16:0/22:6(4Z,7Z,10Z,13Z,16Z,19Z)) (SMP0068413, PW069426)

Organism: Mus musculus
Category: Metabolic

Description:
Cardiolipin (CL) is an important component of the inner mitochondrial membrane where it constitutes about 20% of the total lipid composition. It is essential for the optimal function of numerous enzymes that are involved in mitochondrial energy metabolism (Wikipedia). Cardiolipin biosynthesis occurs mainly in the mitochondria, but there also exists an alternative synthesis route for CDP-diacylglycerol that takes place in the endoplasmic reticulum. This second route may supplement this pathway. All membrane-localized enzymes are coloured dark green in the image. First, dihydroxyacetone phosphate (or glycerone phosphate) from glycolysis is used by the cytosolic enzyme glycerol-3-phosphate dehydrogenase [NAD(+)] to synthesize sn-glycerol 3-phosphate. Second, the mitochondrial outer membrane enzyme glycerol-3-phosphate acyltransferase esterifies an acyl-group to the sn-1 position of sn-glycerol 3-phosphate to form 1-acyl-sn-glycerol 3-phosphate (lysophosphatidic acid or LPA). Third, the enzyme 1-acyl-sn-glycerol-3-phosphate acyltransferase converts LPA into phosphatidic acid (PA or 1,2-diacyl-sn-glycerol 3-phosphate) by esterifying an acyl-group to the sn-2 position of the glycerol backbone. PA is then transferred to the inner mitochondrial membrane to continue cardiolipin synthesis. Fourth, magnesium-dependent phosphatidate cytidylyltransferase catalyzes the conversion of PA into CDP-diacylglycerol. Fifth, CDP-diacylglycerol--glycerol-3-phosphate 3-phosphatidyltransferase synthesizes phosphatidylglycerophosphate (PGP). Sixth, phosphatidylglycerophosphatase and protein-tyrosine phosphatase dephosphorylates PGP to form phosphatidylglycerol (PG). Last, cardiolipin synthase catalyzes the synthesis of cardiolipin by transferring a phosphatidyl group from a second CDP-diacylglycerol to PG. It requires a divalent metal cation cofactor.

Reactions and transport:
1. NADH + Dihydroxyacetone phosphate + Hydrogen Ion => NAD + Glycerol 3-phosphate; enzyme: Glycerol-3-phosphate dehydrogenase [NAD(+)], cytoplasmic (Gpd1)
2. Palmityl-CoA + Glycerol 3-phosphate => Coenzyme A + LPA(16:0/0:0); enzyme: Glycerol-3-phosphate acyltransferase 1, mitochondrial (Gpam)
3. Palmityl-CoA + LPA(16:0/0:0) => Coenzyme A + PA(16:0/16:0); enzyme: 1-acyl-sn-glycerol-3-phosphate acyltransferase epsilon (Agpat5)
4. Transport: PA(16:0/16:0) [Mitochondrial Outer Membrane] => PA(16:0/16:0) [Mitochondrial Inner Membrane]
5. Cytidine triphosphate + PA(16:0/16:0) => Pyrophosphate + CDP-DG(16:0/16:0); enzyme: Phosphatidate cytidylyltransferase 2 (Cds2); EC 2.7.7.41
6. Glycerol 3-phosphate + CDP-DG(16:0/16:0) => Cytidine monophosphate + PGP(16:0/16:0); enzyme: CDP-diacylglycerol--glycerol-3-phosphate 3-phosphatidyltransferase, mitochondrial (Pgs1); EC 2.7.8.5
7. Water + PGP(16:0/16:0) => PG(16:0/16:0) + Phosphate; enzyme: Phosphatidylglycerophosphatase and protein-tyrosine phosphatase 1 (Ptpmt1)
8. PG(16:0/16:0) + CDP-DG(16:0/22:6(4Z,7Z,10Z,13Z,16Z,19Z)) => Cytidine monophosphate + CL(16:0/16:0/16:0/22:6(4Z,7Z,10Z,13Z,16Z,19Z)); enzyme: Cardiolipin synthase (CMP-forming) (Crls1)

Linked pathways:
Glycolysis via Dihydroxyacetone phosphate

Proteins:
Glycerol-3-phosphate acyltransferase 1, mitochondrial (Gpam, Q61586); Phosphatidylglycerophosphatase and protein-tyrosine phosphatase 1 (Ptpmt1, Q66GT5); CDP-diacylglycerol--glycerol-3-phosphate 3-phosphatidyltransferase, mitochondrial (Pgs1, Q8BHF7); Phosphatidate cytidylyltransferase 2 (Cds2, Q99L43); 1-acyl-sn-glycerol-3-phosphate acyltransferase epsilon (Agpat5, Q9D1E8); Cardiolipin synthase (CMP-forming) (Crls1, Q80ZM8); Glycerol-3-phosphate dehydrogenase [NAD(+)], cytoplasmic (Gpd1, P13707)

Metabolites:
CDP-DG(16:0/16:0); CDP-DG(16:0/22:6(4Z,7Z,10Z,13Z,16Z,19Z)); CL(16:0/16:0/16:0/22:6(4Z,7Z,10Z,13Z,16Z,19Z)); Coenzyme A; Cytidine monophosphate; Cytidine triphosphate; Dihydroxyacetone phosphate; Glycerol 3-phosphate; Hydrogen Ion; LPA(16:0/0:0); NAD; NADH; PA(16:0/16:0); PG(16:0/16:0); PGP(16:0/16:0); Palmityl-CoA; Phosphate; Pyrophosphate; Water